626937.0 (lanl/friendlyNets): Streptomycin biosynthesis
Organism: Christensenella minuta
5 reactions and 10 genes.
The model file names no subsystems; reactions are grouped by the subsystem or pathway that their identifiers have in BiGG, VMH, KEGG or MetaCyc, so a group may be only a fragment of its pathway.

reaction | equation | compartment | EC | gene rule | PMID
myo-Inositol:NAD+ 2-oxidoreductase | L-Inositol + NAD <-> 2-Inosose + NADH + H+ | cytosol | 1.1.1.18 | B1H56_RS03100 [WP_066519148.1] or B1H56_RS03040 [WP_066523648.1] or B1H56_RS01170 [WP_066520111.1] or B1H56_RS03700 [WP_066518828.1] or B1H56_RS01985 [WP_082771065.1] or B1H56_RS13525 [WP_066522755.1] | -
dTTP:alpha-D-glucose-1-phosphate thymidylyltransferase | Glucose-1-phosphate + TTP -> PPi + dTDPglucose | cytosol | 2.7.7.24 | rfbA [WP_066522758.1] | -
dTDPglucose 4,6-hydro-lyase | dTDPglucose -> H2O + dTDP-4-oxo-6-deoxy-D-glucose | cytosol | 4.2.1.46 | rfbB [WP_066522762.1] | -
dTDP-4-dehydro-6-deoxy-D-glucose 3,5-epimerase | dTDP-4-oxo-6-deoxy-D-glucose <-> dTDP-4-oxo-L-rhamnose | cytosol | 5.1.3.13 | rfbC [WP_066522759.1] | -
dTDP-6-deoxy-L-mannose:NADP+ 4-oxidoreductase | NADP + dTDP-rhamnose <-> NADPH + H+ + dTDP-4-oxo-L-rhamnose | cytosol | 1.1.1.133 | rfbD [WP_066522878.1] | -